One subsystem of AGORA2 Enterococcus faecalis TX0102, a genome-scale metabolic model of Enterococcus faecalis TX0102, version 2.01: 34 reactions and 30 genes.

1. 5-Amino-4-imidazole carboxylate synthase
   5-Aminoimidazole + CO2 <-> 4-Amino-5-imidazolecarboxylic acid + H+  (cytosol)
   Genes: WP_002355939.1

2. alcophosphamide:NAD+ oxidoreductase
   Aldophosphamide + H+ + NADH <-> Alcophosphamide + NAD+  (cytosol)
   Genes: WP_002354901.1 or HMPREF9504_RS12680 or WP_002357501.1 or HMPREF9504_RS06515

3. 2-carboxybenzaldehyde dehydrogenase
   H2O + NAD+ + o-Formylbenzoic acid <-> 2 H+ + NADH + Phthalate  (cytosol)
   Genes: WP_002381968.1 or HMPREF9504_RS04025

4. 3-Carboxy-2-hydroxymuconate semialdehyde decarboxylase
   2-Hydroxymuconate semialdehyde + CO2 <-> 3-Carboxy-2-hydroxymuconate semialdehyde + H+  (cytosol)
   Genes: WP_002355939.1

5. Cyanohydrin benzaldehyde-lyase
   Cyanohydrin <-> hydrogen cyanide + Ketone  (cytosol)
   Genes: WP_002331202.1 or WP_002354907.1

6. cyclic-imide amidohydrolase (decyclicizing)
   H2O + 2,5-Pyrroledione <-> H+ + Maleamate  (cytosol)
   Genes: WP_002356588.1 or HMPREF9504_RS16320

7. Bis(4-chlorophenyl)methane carboxylase
   Bis(4-chlorophenyl)methane + CO2 <-> Bis(4-chlorophenyl)acetate + H+  (cytosol)
   Genes: WP_002355939.1

8. cis-3-Chloro-2-propene-1-ol:NAD+ oxidoreductase
   cis-3-Chloro-2-propene-1-ol + NAD+ <-> cis-3-Chloroallyl aldehyde + H+ + NADH  (cytosol)
   Genes: WP_002354901.1 or HMPREF9504_RS12680 or WP_002357501.1 or HMPREF9504_RS06515

9. Cyromazine hydrolase
   Cyclopropylmelamine + H2O + H+ <-> N-Cyclopropylammeline + Ammonium  (cytosol)
   Genes: HMPREF9504_RS15910

10. N-Cyclopropylammeline Hydrolase
   N-Cyclopropylammeline + H2O + H+ <-> N-Cyclopropylammelide + Ammonium  (cytosol)
   Genes: HMPREF9504_RS15910

11. N-Cyclopropylammelide Hydrolase
   N-Cyclopropylammelide + H2O + H+ <-> Cyanuric acid + Cyclopropylamine  (cytosol)
   Genes: HMPREF9504_RS15910

12. Cephalosporin-C acetylhdrolase
   Cephalosporin C + H2O <-> Acetate + Deacetylcephalosporin C + H+  (cytosol)
   Genes: WP_002383919.1

13. Dichloromethane chloride-lyase (chloride-hydrolysing)
   Dichloromethane + H2O <-> 2 Hydrochloric Acid + formaldehyde  (cytosol)
   Genes: HMPREF9504_RS16740

14. formaldehyde:NAD+ oxidoreductase (mycothiol-formylating)
   formaldehyde + Mycothiol + NAD+ <-> H+ + NADH + S-Formylmycothiol  (cytosol)
   Genes: HMPREF9504_RS04025 or WP_002381968.1

15. 5-deoxy-5-fluorocytidine aminohydrolase
   5-Deoxy-5-fluorocytidine + H2O + H+ <-> 5-Deoxy-5-fluorouridine + Ammonium  (cytosol)
   Genes: HMPREF9504_RS12265

16. N-Formimino-L-aspartate hydroxylase
   N-Formimino-L-aspartate <-> H2O + Imidazolone acetate  (cytosol)
   Genes: HMPREF9504_RS07550

17. N-Formimino-L-aspartate iminohydrolase
   H2O + N-Formimino-L-aspartate <-> N-Formyl-L-aspartate + Ammonium  (cytosol)
   Genes: HMPREF9504_RS07490

18. ATP:5-fluorodeoxyuridine 5-phosphotransferase
   5-Fluorodeoxyuridine + ATP <-> 5-Fluorodeoxyuridine monophosphate + ADP  (cytosol)
   Genes: WP_002386031.1

19. 5-fluorouridine monophosphate:diphosphate phospho-alpha-D-ribosyl-transferase
   5-Fluorouracil + H+ + 5-Phospho-alpha-D-ribose 1-diphosphate <-> 5-Fluorouridine monophosphate + Diphosphate  (cytosol)
   Genes: WP_002385863.1 or HMPREF9504_RS03230 or WP_002357291.1

20. 2-Hydroxy-cyclohexan-1-one amidohydrolase
   epsilon-Caprolactam + H2O <-> 6-Aminohexanoate  (cytosol)
   Genes: HMPREF9504_RS07550

21. 2-Hydroxyisophthalate Decarboxylase
   H+ + 2-Hydroxy-1,3-benzenedicarboxylic acid <-> CO2 + Salicylic acid, o-Hydroxybenzoic acid  (cytosol)
   Genes: WP_002355939.1

22. Trichloroethanol:NAD+ Oxidoreductase, EC 1.1.1.1
   Chloral Hydrate + H+ + NADH -> Trichloroethanol + H2O + NAD+  (cytosol)
   Genes: WP_002354901.1 or HMPREF9504_RS06515 or WP_002357501.1 or HMPREF9504_RS12680

23. 4-Hydroxymethylsalicylaldehyde: NAD+ Oxidoreductase
   2-Hydroxy-4-hydroxymethyl-benzaldehyde + H2O + NAD+ <-> 4-Hydroxymethylsalicylate + 2 H+ + NADH  (cytosol)
   Genes: HMPREF9504_RS04025 or WP_002381968.1

24. 1-Hydroxy-2-naphthaldehyde: NAD+ Oxidoreductase
   1-Hydroxy-2-naphthaldehyde + H2O + NAD+ <-> 1-Hydroxy-2-naphthoate + 2 H+ + NADH  (cytosol)
   Genes: HMPREF9504_RS04025 or WP_002381968.1

25. 4-hydroxy-5-phenyltetrahydro-1,3-oxazin-2-one:NAD+ oxidoreductase
   4-Hydroxy-5-phenyltetrahydro-1,3-oxazin-2-one + NAD+ <-> 5-Phenyl-1,3-oxazinane-2,4-dione + H+ + NADH  (cytosol)
   Genes: WP_002354901.1 or HMPREF9504_RS06515 or WP_002357501.1 or HMPREF9504_RS12680

26. ATP:5-methyldeoxycytidine-5-phosphate phosphotransferase
   ATP + Deoxy-5-methylcytidylate <-> 5-Methyldeoxycytidine diphosphate + ADP  (cytosol)
   Genes: WP_002356761.1

27. 3-Methylsalicylaldehyde: NAD+ Oxidoreductase
   H2O + 2-Hydroxy-3-methylbenzaldehyde + NAD+ <-> 3-Methylsalicylate + 2 H+ + NADH  (cytosol)
   Genes: WP_002381968.1 or HMPREF9504_RS04025

28. 1-Naphthaldehyde: NAD+ Oxidoreductase
   1-Naphthaldehyde + H2O + NAD+ <-> alpha-Naphthoic acid + 2 H+ + NADH  (cytosol)
   Genes: WP_002381968.1 or HMPREF9504_RS04025

29. 2-Naphthaldehyde: NAD+ Oxidoreductase
   2-Naphthaldehyde + H2O + NAD+ <-> beta-Naphthoic acid + 2 H+ + NADH  (cytosol)
   Genes: HMPREF9504_RS04025 or WP_002381968.1

30. 2-phenyl-1,3-propanediol monocarbamate:NAD+ oxidoreductase
   2-Phenyl-1,3-propanediol monocarbamate + NAD+ <-> 3-Carbamoyl-2-phenylpropionaldehyde + H+ + NADH  (cytosol)
   Genes: WP_002354901.1 or HMPREF9504_RS12680 or WP_002357501.1 or HMPREF9504_RS06515

31. ATP:streptomycin 6-phosphotransferase
   ATP + Streptomycin <-> ADP + Streptomycin 6-phosphate  (cytosol)
   Genes: WP_002355594.1 or HMPREF9504_RS14030

32. trans-3-Chloro-2-propene-1-ol:NAD+ oxidoreductase
   NAD+ + trans-3-Chloro-2-propene-1-ol <-> H+ + NADH + trans-3-Chloroallyl aldehyde  (cytosol)
   Genes: HMPREF9504_RS06515 or HMPREF9504_RS12680 or WP_002357501.1 or WP_002354901.1

33. 6-thioinosine 5-monophosphate:NAD+ oxidoreductase
   6-Thioinosine 5-monophosphate + H2O + NAD+ <-> 6-Thioxanthine 5-monophosphate + H+ + NADH  (cytosol)
   Genes: WP_002355966.1

34. ATP:viomycin O-phosphotransferase
   ATP + Viomycin <-> ADP + H+ + O-Phosphoviomycin  (cytosol)
   Genes: WP_002392805.1 or WP_002356519.1 or HMPREF9504_RS15740 or WP_002355572.1 or WP_002392579.1

Genes: WP_002355939.1, WP_002354901.1, HMPREF9504_RS12680, WP_002357501.1, HMPREF9504_RS06515, WP_002381968.1, HMPREF9504_RS04025, WP_002331202.1, WP_002354907.1, WP_002356588.1, HMPREF9504_RS16320, HMPREF9504_RS15910, WP_002383919.1, HMPREF9504_RS16740, HMPREF9504_RS12265, HMPREF9504_RS07550, HMPREF9504_RS07490, WP_002386031.1, WP_002385863.1, HMPREF9504_RS03230, WP_002357291.1, WP_002356761.1, WP_002355594.1, HMPREF9504_RS14030, WP_002355966.1, WP_002392805.1, WP_002356519.1, HMPREF9504_RS15740, WP_002355572.1, WP_002392579.1

Subsystem: Xenobiotics metabolism